One subsystem of AGORA2 Bacteroides vulgatus dnLKV7, a genome-scale metabolic model of Bacteroides vulgatus dnLKV7, version 2.01: 110 reactions and 24 genes.

1. 2-methylpropionyl-ACPmalonyl-[acyl-carrier-protein] C-acyltransferase (decarboxylating), EC 2.3.1.41
   2-methylpropionyl-ACP,isobutyryl-ACP + H+ + Malonyl-[acyl-carrier protein] → 4-methyl-3-oxo-pentanoyl-ACP + acyl carrier protein + CO2  (cytosol)
   Genes: (C800_RS03240 or C800_RS04830) and (C800_RS06040 or C800_RS06030 or C800_RS00640)

2. 4-methyl-3-oxo-pentanoyl-ACPNADP+ oxidoreductase, EC 1.1.1.100
   4-methyl-3-oxo-pentanoyl-ACP + H+ + NADPH ⇌ 4-methyl-3-hydroxy-pentanoyl-ACP + NADP+  (cytosol)
   Genes: C800_RS05825 or C800_RS04845 or C800_RS04825 or C800_RS06045 or C800_RS03575

3. 3-methylbutanoyl-ACPmalonyl-[acyl-carrier-protein] C-acyltransferase (decarboxylating), EC 2.3.1.41
   3-methylbutanoyl-ACP,isovaleryl-ACP + H+ + Malonyl-[acyl-carrier protein] → 5-methyl-3-oxo-hexanoyl-ACP + acyl carrier protein + CO2  (cytosol)
   Genes: (C800_RS00640 or C800_RS06030 or C800_RS06040) and (C800_RS04830 or C800_RS03240)

4. 5-methyl-3-oxo-hexanoyl-ACPNADP+ oxidoreductase, EC 1.1.1.100
   5-methyl-3-oxo-hexanoyl-ACP + H+ + NADPH ⇌ 5-methyl-3-hydroxy-hexanoyl-ACP + NADP+  (cytosol)
   Genes: C800_RS03575 or C800_RS06045 or C800_RS04825 or C800_RS05825 or C800_RS04845

5. 5-methyl-3-hydroxy-hexanoyl-ACP hydro-lyase, EC 4.2.1.59
   5-methyl-3-hydroxy-hexanoyl-ACP → 5-methyl-trans-hex-2-enoyl-ACP + H2O  (cytosol)

6. 5-methyl-trans-hex-2-enoyl-ACPNAD+ oxidoreductase (A-specific), EC 1.3.1.9
   5-methyl-trans-hex-2-enoyl-ACP + H+ + NADH → 5-methyl-hexanoyl-ACP + NAD+  (cytosol)
   Genes: C800_RS14040

7. 5-methyl-hexanoyl-ACPmalonyl-[acyl-carrier-protein] C-acyltransferase (decarboxylating), EC 2.3.1.41
   5-methyl-hexanoyl-ACP + H+ + Malonyl-[acyl-carrier protein] → 7-methyl-3-oxo-octanoyl-ACP + acyl carrier protein + CO2  (cytosol)
   Genes: (C800_RS06030 or C800_RS00640 or C800_RS06040) and (C800_RS04830 or C800_RS03240)

8. 7-methyl-3-oxo-octanoyl-ACPNADP+ oxidoreductase, EC 1.1.1.100
   7-methyl-3-oxo-octanoyl-ACP + H+ + NADPH ⇌ 7-methyl-3-hydroxy-octanoyl-ACP + NADP+  (cytosol)
   Genes: C800_RS06045 or C800_RS03575 or C800_RS05825 or C800_RS04845 or C800_RS04825

9. 7-methyl-3-hydroxy-octanoyl-ACP hydro-lyase, EC 4.2.1.59
   7-methyl-3-hydroxy-octanoyl-ACP → 7-methyl-trans-oct-2-enoyl-ACP + H2O  (cytosol)

10. 7-methyl-trans-oct-2-enoyl-ACPNAD+ oxidoreductase (A-specific), EC 1.3.1.9
   7-methyl-trans-oct-2-enoyl-ACP + H+ + NADH → 7-methyl-octanoyl-ACP + NAD+  (cytosol)
   Genes: C800_RS14040

11. 7-methyl-octanoyl-ACPmalonyl-[acyl-carrier-protein] C-acyltransferase (decarboxylating), EC 2.3.1.41
   7-methyl-octanoyl-ACP + H+ + Malonyl-[acyl-carrier protein] → 9-methyl-3-oxo-decanoyl-ACP + acyl carrier protein + CO2  (cytosol)
   Genes: (C800_RS04830 or C800_RS03240) and (C800_RS06040 or C800_RS00640 or C800_RS06030)

12. 9-methyl-3-oxo-decanoyl-ACPNADP+ oxidoreductase, EC 1.1.1.100
   9-methyl-3-oxo-decanoyl-ACP + H+ + NADPH ⇌ 9-methyl-3-hydroxy-decanoyl-ACP + NADP+  (cytosol)
   Genes: C800_RS03575 or C800_RS06045 or C800_RS04825 or C800_RS04845 or C800_RS05825

13. 9-methyl-3-hydroxy-decanoyl-ACP hydro-lyase, EC 4.2.1.59
   9-methyl-3-hydroxy-decanoyl-ACP → 9-methyl-trans-dec-2-enoyl-ACP + H2O  (cytosol)

14. 9-methyl-trans-dec-2-enoyl-ACPNAD+ oxidoreductase (A-specific), EC 1.3.1.9
   9-methyl-trans-dec-2-enoyl-ACP + H+ + NADH → 9-methyl-decanoyl-ACP + NAD+  (cytosol)
   Genes: C800_RS14040

15. 9-methyl-decanoyl-ACPmalonyl-[acyl-carrier-protein] C-acyltransferase (decarboxylating), EC 2.3.1.41
   9-methyl-decanoyl-ACP + H+ + Malonyl-[acyl-carrier protein] → 11-methyl-3-oxo-dodecanoyl-ACP + acyl carrier protein + CO2  (cytosol)
   Genes: (C800_RS06030 or C800_RS00640 or C800_RS06040) and (C800_RS04830 or C800_RS03240)

16. 11-methyl-3-oxo-dodecanoyl-ACPNADP+ oxidoreductase, EC 1.1.1.100
   11-methyl-3-oxo-dodecanoyl-ACP + H+ + NADPH ⇌ 11-methyl-3-hydroxy-dodecanoyl-ACP + NADP+  (cytosol)
   Genes: C800_RS04845 or C800_RS05825 or C800_RS04825 or C800_RS06045 or C800_RS03575

17. 11-methyl-3-hydroxy-dodecanoyl-ACP hydro-lyase, EC 4.2.1.59
   11-methyl-3-hydroxy-dodecanoyl-ACP → 11-methyl-trans-dodec-2-enoyl-ACP + H2O  (cytosol)

18. 11-methyl-trans-dodec-2-enoyl-ACPNAD+ oxidoreductase (A-specific), EC 1.3.1.9
   11-methyl-trans-dodec-2-enoyl-ACP + H+ + NADH → 11-methyl-dodecanoyl-ACP + NAD+  (cytosol)
   Genes: C800_RS14040

19. 11-methyl-dodecanoyl-ACPmalonyl-[acyl-carrier-protein] C-acyltransferase (decarboxylating), EC 2.3.1.41
   11-methyl-dodecanoyl-ACP + H+ + Malonyl-[acyl-carrier protein] → 13-methyl-3-oxo-tetra-decanoyl-ACP + acyl carrier protein + CO2  (cytosol)
   Genes: (C800_RS03240 or C800_RS04830) and (C800_RS06030 or C800_RS00640 or C800_RS06040)

20. 13-methyl-3-oxo-tetra-decanoyl-ACPNADP+ oxidoreductase, EC 1.1.1.100
   13-methyl-3-oxo-tetra-decanoyl-ACP + H+ + NADPH ⇌ 13-methyl-3-hydroxy-tetra-decanoyl-ACP + NADP+  (cytosol)
   Genes: C800_RS06045 or C800_RS03575 or C800_RS05825 or C800_RS04845 or C800_RS04825

21. 13-methyl-3-hydroxy-tetra-decanoyl-ACP hydro-lyase, EC 4.2.1.59
   13-methyl-3-hydroxy-tetra-decanoyl-ACP → 13-methyl-trans-tetra-dec-2-enoyl-ACP + H2O  (cytosol)

22. 13-methyl-trans-tetra-dec-2-enoyl-ACPNAD+ oxidoreductase (A-specific), EC 1.3.1.9
   13-methyl-trans-tetra-dec-2-enoyl-ACP + H+ + NADH → 13-methyl-tetra-decanoyl-ACP + NAD+  (cytosol)
   Genes: C800_RS14040

23. 13-methyl-tetra-decanoyl-ACPmalonyl-[acyl-carrier-protein] C-acyltransferase (decarboxylating), EC 2.3.1.41
   13-methyl-tetra-decanoyl-ACP + H+ + Malonyl-[acyl-carrier protein] → 15-methyl-3-oxo-hexa-decanoyl-ACP + acyl carrier protein + CO2  (cytosol)
   Genes: (C800_RS06030 or C800_RS00640 or C800_RS06040) and (C800_RS03240 or C800_RS04830)

24. 15-methyl-3-oxo-hexa-decanoyl-ACPNADP+ oxidoreductase, EC 1.1.1.100
   15-methyl-3-oxo-hexa-decanoyl-ACP + H+ + NADPH ⇌ 15-methyl-3-hydroxy-hexa-decanoyl-ACP + NADP+  (cytosol)
   Genes: C800_RS03575 or C800_RS06045 or C800_RS04825 or C800_RS04845 or C800_RS05825

25. 15-methyl-3-hydroxy-hexa-decanoyl-ACP hydro-lyase, EC 4.2.1.59
   15-methyl-3-hydroxy-hexa-decanoyl-ACP → 15-methyl-trans-hexa-dec-2-enoyl-ACP + H2O  (cytosol)

26. 15-methyl-trans-hexa-dec-2-enoyl-ACPNAD+ oxidoreductase (A-specific), EC 1.3.1.9
   15-methyl-trans-hexa-dec-2-enoyl-ACP + H+ + NADH → 15-methyl-hexa-decanoyl-ACP + NAD+  (cytosol)
   Genes: C800_RS14040

27. 4-methyl-3-oxo-hexanoyl-ACPmalonyl-[acyl-carrier-protein] C-acyltransferase (decarboxylating), EC 2.3.1.41
   2-methylbutanoyl-ACP,2-methylbutyryl-ACP + H+ + Malonyl-[acyl-carrier protein] → 4-methyl-3-oxo-hexanoyl-ACP + acyl carrier protein + CO2  (cytosol)
   Genes: (C800_RS06040 or C800_RS06030 or C800_RS00640) and (C800_RS04830 or C800_RS03240)

28. 4-methyl-3-oxo-hexanoyl-ACPNADP+ oxidoreductase, EC 1.1.1.100
   4-methyl-3-oxo-hexanoyl-ACP + H+ + NADPH ⇌ 4-methyl-3-hydroxy-hexanoyl-ACP + NADP+  (cytosol)
   Genes: C800_RS05825 or C800_RS04845 or C800_RS04825 or C800_RS06045 or C800_RS03575

29. 4-methyl-3-hydroxy-hexanoyl-ACP hydro-lyase, EC 4.2.1.59
   4-methyl-3-hydroxy-hexanoyl-ACP → 4-methyl-trans-hex-2-enoyl-ACP + H2O  (cytosol)

30. 4-methyl-trans-hex-2-enoyl-ACPNAD+ oxidoreductase (A-specific), EC 1.3.1.9
   4-methyl-trans-hex-2-enoyl-ACP + H+ + NADH → 4-methyl-hexanoyl-ACP + NAD+  (cytosol)
   Genes: C800_RS14040

31. 4-methyl-hexanoyl-ACPmalonyl-[acyl-carrier-protein] C-acyltransferase (decarboxylating), EC 2.3.1.41
   4-methyl-hexanoyl-ACP + H+ + Malonyl-[acyl-carrier protein] → 6-methyl-3-oxo-octanoyl-ACP + acyl carrier protein + CO2  (cytosol)
   Genes: (C800_RS04830 or C800_RS03240) and (C800_RS00640 or C800_RS06030 or C800_RS06040)

32. 6-methyl-3-oxo-octanoyl-ACPNADP+ oxidoreductase, EC 1.1.1.100
   6-methyl-3-oxo-octanoyl-ACP + H+ + NADPH ⇌ 6-methyl-3-hydroxy-octanoyl-ACP + NADP+  (cytosol)
   Genes: C800_RS03575 or C800_RS06045 or C800_RS04825 or C800_RS04845 or C800_RS05825

33. 6-methyl-3-hydroxy-octanoyl-ACP hydro-lyase, EC 4.2.1.59
   6-methyl-3-hydroxy-octanoyl-ACP → 6-methyl-trans-oct-2-enoyl-ACP + H2O  (cytosol)

34. 6-methyl-trans-oct-2-enoyl-ACPNAD+ oxidoreductase (A-specific), EC 1.3.1.9
   6-methyl-trans-oct-2-enoyl-ACP + H+ + NADH → 6-methyl-octanoyl-ACP + NAD+  (cytosol)
   Genes: C800_RS14040

35. 6-methyl-octanoyl-ACPmalonyl-[acyl-carrier-protein] C-acyltransferase (decarboxylating), EC 2.3.1.41
   6-methyl-octanoyl-ACP + H+ + Malonyl-[acyl-carrier protein] → 8-methyl-3-oxo-decanoyl-ACP + acyl carrier protein + CO2  (cytosol)
   Genes: (C800_RS06030 or C800_RS00640 or C800_RS06040) and (C800_RS03240 or C800_RS04830)

36. 8-methyl-3-oxo-decanoyl-ACPNADP+ oxidoreductase, EC 1.1.1.100
   8-methyl-3-oxo-decanoyl-ACP + H+ + NADPH ⇌ 8-methyl-3-hydroxy-decanoyl-ACP + NADP+  (cytosol)
   Genes: C800_RS04825 or C800_RS04845 or C800_RS05825 or C800_RS03575 or C800_RS06045

37. 8-methyl-3-hydroxy-decanoyl-ACP hydro-lyase, EC 4.2.1.59
   8-methyl-3-hydroxy-decanoyl-ACP → 8-methyl-trans-dec-2-enoyl-ACP + H2O  (cytosol)

38. 8-methyl-trans-dec-2-enoyl-ACPNAD+ oxidoreductase (A-specific), EC 1.3.1.9
   8-methyl-trans-dec-2-enoyl-ACP + H+ + NADH → 8-methyl-decanoyl-ACP + NAD+  (cytosol)
   Genes: C800_RS14040

39. 8-methyl-decanoyl-ACPmalonyl-[acyl-carrier-protein] C-acyltransferase (decarboxylating), EC 2.3.1.41
   8-methyl-decanoyl-ACP + H+ + Malonyl-[acyl-carrier protein] → 10-methyl-3-oxo-dodecanoyl-ACP + acyl carrier protein + CO2  (cytosol)
   Genes: (C800_RS06030 or C800_RS00640 or C800_RS06040) and (C800_RS04830 or C800_RS03240)

40. 10-methyl-3-oxo-dodecanoyl-ACPNADP+ oxidoreductase, EC 1.1.1.100
   10-methyl-3-oxo-dodecanoyl-ACP + H+ + NADPH ⇌ 10-methyl-3-hydroxy-dodecanoyl-ACP + NADP+  (cytosol)
   Genes: C800_RS06045 or C800_RS03575 or C800_RS05825 or C800_RS04845 or C800_RS04825

41. 10-methyl-3-hydroxy-dodecanoyl-ACP hydro-lyase, EC 4.2.1.59
   10-methyl-3-hydroxy-dodecanoyl-ACP → 10-methyl-trans-dodec-2-enoyl-ACP + H2O  (cytosol)

42. 10-methyl-trans-dodec-2-enoyl-ACPNAD+ oxidoreductase (A-specific), EC 1.3.1.9
   10-methyl-trans-dodec-2-enoyl-ACP + H+ + NADH → 10-methyl-dodecanoyl-ACP + NAD+  (cytosol)
   Genes: C800_RS14040

43. 10-methyl-dodecanoyl-ACPmalonyl-[acyl-carrier-protein] C-acyltransferase (decarboxylating), EC 2.3.1.41
   10-methyl-dodecanoyl-ACP + H+ + Malonyl-[acyl-carrier protein] → 12-methyl-3-oxo-tetra-decanoyl-ACP + acyl carrier protein + CO2  (cytosol)
   Genes: (C800_RS06030 or C800_RS00640 or C800_RS06040) and (C800_RS03240 or C800_RS04830)

44. 12-methyl-3-oxo-tetra-decanoyl-ACPNADP+ oxidoreductase, EC 1.1.1.100
   12-methyl-3-oxo-tetra-decanoyl-ACP + H+ + NADPH ⇌ 12-methyl-3-hydroxy-tetra-decanoyl-ACP + NADP+  (cytosol)
   Genes: C800_RS06045 or C800_RS03575 or C800_RS04845 or C800_RS05825 or C800_RS04825

45. 12-methyl-3-hydroxy-tetra-decanoyl-ACP hydro-lyase, EC 4.2.1.59
   12-methyl-3-hydroxy-tetra-decanoyl-ACP → 12-methyl-trans-tetra-dec-2-enoyl-ACP + H2O  (cytosol)

46. 12-methyl-trans-tetra-dec-2-enoyl-ACPNAD+ oxidoreductase (A-specific), EC 1.3.1.9
   12-methyl-trans-tetra-dec-2-enoyl-ACP + H+ + NADH → 12-methyl-tetra-decanoyl-ACP + NAD+  (cytosol)
   Genes: C800_RS14040

47. 12-methyl-tetra-decanoyl-ACPmalonyl-[acyl-carrier-protein] C-acyltransferase (decarboxylating), EC 2.3.1.41
   12-methyl-tetra-decanoyl-ACP + H+ + Malonyl-[acyl-carrier protein] → 14-methyl-3-oxo-hexa-decanoyl-ACP + acyl carrier protein + CO2  (cytosol)
   Genes: (C800_RS06030 or C800_RS00640 or C800_RS06040) and (C800_RS04830 or C800_RS03240)

48. 14-methyl-3-oxo-hexa-decanoyl-ACPNADP+ oxidoreductase, EC 1.1.1.100
   14-methyl-3-oxo-hexa-decanoyl-ACP + H+ + NADPH ⇌ 14-methyl-3-hydroxy-hexa-decanoyl-ACP + NADP+  (cytosol)
   Genes: C800_RS03575 or C800_RS06045 or C800_RS04825 or C800_RS05825 or C800_RS04845

49. 14-methyl-3-hydroxy-hexa-decanoyl-ACP hydro-lyase, EC 4.2.1.59
   14-methyl-3-hydroxy-hexa-decanoyl-ACP → 14-methyl-trans-hexa-dec-2-enoyl-ACP + H2O  (cytosol)

50. 14-methyl-trans-hexa-dec-2-enoyl-ACPNAD+ oxidoreductase (A-specific), EC 1.3.1.9
   14-methyl-trans-hexa-dec-2-enoyl-ACP + H+ + NADH → 14-methyl-hexa-decanoyl-ACP + NAD+  (cytosol)
   Genes: C800_RS14040

51. 10-methyl-trans-undec-2-enoyl-ACPNAD+ oxidoreductase (A-specific), EC 1.3.1.9
   10-methyl-trans-undec-2-enoyl-ACP + H+ + NADH → 10-methyl-undecanoyl-ACP + NAD+  (cytosol)
   Genes: C800_RS14040

52. 10-methyl-undecanoyl-ACPmalonyl-[acyl-carrier-protein] C-acyltransferase (decarboxylating), EC 2.3.1.41
   10-methyl-undecanoyl-ACP + H+ + Malonyl-[acyl-carrier protein] → 12-methyl-3-oxo-tridecanoyl-ACP + acyl carrier protein + CO2  (cytosol)
   Genes: (C800_RS00640 or C800_RS06030 or C800_RS06040) and (C800_RS03240 or C800_RS04830)

53. 12-methyl-3-oxo-tridecanoyl-ACPNADP+ oxidoreductase, EC 1.1.1.100
   12-methyl-3-oxo-tridecanoyl-ACP + H+ + NADPH ⇌ 12-methyl-3-hydroxy-tridecanoyl-ACP + NADP+  (cytosol)
   Genes: C800_RS03575 or C800_RS06045 or C800_RS04825 or C800_RS05825 or C800_RS04845

54. 12-methyl-trans-tridec-2-enoyl-ACPNAD+ oxidoreductase (A-specific), EC 1.3.1.9
   12-methyl-trans-tridec-2-enoyl-ACP + H+ + NADH → 12-methyl-tridecanoyl-ACP + NAD+  (cytosol)
   Genes: C800_RS14040

55. 12-methyl-tridecanoyl-ACPmalonyl-[acyl-carrier-protein] C-acyltransferase (decarboxylating), EC 2.3.1.41
   12-methyl-tridecanoyl-ACP + H+ + Malonyl-[acyl-carrier protein] → 14-methyl-3-oxo-pentadecanoyl-ACP + acyl carrier protein + CO2  (cytosol)
   Genes: (C800_RS03240 or C800_RS04830) and (C800_RS06030 or C800_RS00640 or C800_RS06040)

56. 14-methyl-3-oxo-pentadecanoyl-ACPNADP+ oxidoreductase, EC 1.1.1.100
   14-methyl-3-oxo-pentadecanoyl-ACP + H+ + NADPH ⇌ 14-methyl-3-hydroxy-pentadecanoyl-ACP + NADP+  (cytosol)
   Genes: C800_RS03575 or C800_RS06045 or C800_RS04825 or C800_RS05825 or C800_RS04845

57. 14-methyl-trans-pentadec-2-enoyl-ACPNAD+ oxidoreductase (A-specific), EC 1.3.1.9
   14-methyl-trans-pentadec-2-enoyl-ACP + H+ + NADH → 14-methyl-pentadecanoyl-ACP + NAD+  (cytosol)
   Genes: C800_RS14040

58. 4-methyl-trans-pent-2-enoyl-ACPNAD+ oxidoreductase (A-specific), EC 1.3.1.9
   4-methyl-trans-pent-2-enoyl-ACP + H+ + NADH → 4-methyl-pentanoyl-ACP + NAD+  (cytosol)
   Genes: C800_RS14040

59. 4-methyl-pentanoyl-ACPmalonyl-[acyl-carrier-protein] C-acyltransferase (decarboxylating), EC 2.3.1.41
   4-methyl-pentanoyl-ACP + H+ + Malonyl-[acyl-carrier protein] → 6-methyl-3-oxo-heptanoyl-ACP + acyl carrier protein + CO2  (cytosol)
   Genes: (C800_RS03240 or C800_RS04830) and (C800_RS00640 or C800_RS06030 or C800_RS06040)

60. 6-methyl-3-oxo-heptanoyl-ACPNADP+ oxidoreductase, EC 1.1.1.100
   6-methyl-3-oxo-heptanoyl-ACP + H+ + NADPH ⇌ 6-methyl-3-hydroxy-heptanoyl-ACP + NADP+  (cytosol)
   Genes: C800_RS05825 or C800_RS04845 or C800_RS04825 or C800_RS06045 or C800_RS03575

61. 6-methyl-trans-hept-2-enoyl-ACPNAD+ oxidoreductase (A-specific), EC 1.3.1.9
   6-methyl-trans-hept-2-enoyl-ACP + H+ + NADH → 6-methyl-heptanoyl-ACP + NAD+  (cytosol)
   Genes: C800_RS14040

62. 6-methyl-heptanoyl-ACPmalonyl-[acyl-carrier-protein] C-acyltransferase (decarboxylating), EC 2.3.1.41
   6-methyl-heptanoyl-ACP + H+ + Malonyl-[acyl-carrier protein] → 8-methyl-3-oxo-nonanoyl-ACP + acyl carrier protein + CO2  (cytosol)
   Genes: (C800_RS03240 or C800_RS04830) and (C800_RS06040 or C800_RS00640 or C800_RS06030)

63. 8-methyl-3-oxo-nonanoyl-ACPNADP+ oxidoreductase, EC 1.1.1.100
   8-methyl-3-oxo-nonanoyl-ACP + H+ + NADPH ⇌ 8-methyl-3-hydroxy-nonanoyl-ACP + NADP+  (cytosol)
   Genes: C800_RS06045 or C800_RS03575 or C800_RS04845 or C800_RS05825 or C800_RS04825

64. 8-methyl-trans-non-2-enoyl-ACPNAD+ oxidoreductase (A-specific), EC 1.3.1.9
   8-methyl-trans-non-2-enoyl-ACP + H+ + NADH → 8-methyl-nonanoyl-ACP + NAD+  (cytosol)
   Genes: C800_RS14040

65. 8-methyl-nonanoyl-ACPmalonyl-[acyl-carrier-protein] C-acyltransferase (decarboxylating), EC 2.3.1.41
   8-methyl-nonanoyl-ACP + H+ + Malonyl-[acyl-carrier protein] → 10-methyl-3-oxo-undecanoyl-ACP + acyl carrier protein + CO2  (cytosol)
   Genes: (C800_RS06040 or C800_RS00640 or C800_RS06030) and (C800_RS03240 or C800_RS04830)

66. 10-methyl-3-oxo-undecanoyl-ACPNADP+ oxidoreductase, EC 1.1.1.100
   10-methyl-3-oxo-undecanoyl-ACP + H+ + NADPH ⇌ 10-methyl-3-hydroxy-undecanoyl-ACP + NADP+  (cytosol)
   Genes: C800_RS04825 or C800_RS05825 or C800_RS04845 or C800_RS03575 or C800_RS06045

67. Fatty-Acid- Coenzyme A Ligase (Tetradecanoate), EC 6.2.1.3
   ATP + CoA + tetradecanoate (n-C14:0) → AMP + Diphosphate + Tetradecanoyl-CoA (n-C14:0CoA)  (cytosol)
   Genes: C800_RS15500 or C800_RS16670 or C800_RS11950 or C800_RS19150 or C800_RS02690 or WP_005851194.1 or C800_RS04840 or C800_RS10310 or WP_005846895.1

68. C160 Fatty Acid Activation, EC 6.2.1.3
   ATP + CoA + Hexadecanoate (n-C16:0) → AMP + Palmitoyl-CoA (n-C16:0CoA) + Diphosphate  (cytosol)
   Genes: WP_005851194.1 or C800_RS02690 or C800_RS04840 or C800_RS10310 or WP_005846895.1 or C800_RS15500 or C800_RS11950 or C800_RS16670 or C800_RS19150

69. Fatty-Acid- Coenzyme A Ligase (Hexadecenoate)
   ATP + CoA + Hexadecenoate (n-C16:1) ⇌ AMP + Hexadecenoyl-CoA (n-C16:1CoA) + Diphosphate  (cytosol)
   Genes: C800_RS19150 or C800_RS11950 or C800_RS16670 or C800_RS15500 or WP_005846895.1 or C800_RS10310 or C800_RS04840 or WP_005851194.1 or C800_RS02690

70. C180 Fatty Acid Activation, EC 6.2.1.3
   ATP + CoA + octadecanoate (n-C18:0) → AMP + Diphosphate + Stearoyl-CoA (n-C18:0CoA)  (cytosol)
   Genes: C800_RS16670 or C800_RS11950 or C800_RS19150 or C800_RS15500 or C800_RS10310 or C800_RS04840 or WP_005846895.1 or C800_RS02690 or WP_005851194.1

71. C181 Fatty Acid Activation, EC 6.2.1.3
   ATP + CoA + octadecenoate (n-C18:1) → AMP + Octadecenoyl-CoA (n-C18:1CoA) + Diphosphate  (cytosol)
   Genes: C800_RS04840 or C800_RS10310 or WP_005846895.1 or C800_RS02690 or WP_005851194.1 or C800_RS16670 or C800_RS11950 or C800_RS19150 or C800_RS15500

72. fatty-acid--CoA ligase (ANTEISO15), EC 6.2.1.3
   ATP + CoA + Fatty acid (Anteiso-C15:0) ⇌ fa4coa,Anteiso-C15:0 CoA Anteisopentadecanoyl-CoA + AMP + Diphosphate  (cytosol)
   Genes: C800_RS15500 or C800_RS19150 or C800_RS11950 or C800_RS16670 or WP_005851194.1 or C800_RS02690 or WP_005846895.1 or C800_RS04840 or C800_RS10310

73. fatty-acid--CoA ligase (ANTEISO17), EC 6.2.1.3
   ATP + CoA + Fatty acid (Anteiso-C17:0) ⇌ fa12coa,Anteiso-C17:0 CoA Anteisoheptadecanoyl-CoA + AMP + Diphosphate  (cytosol)
   Genes: C800_RS19150 or C800_RS11950 or C800_RS16670 or C800_RS15500 or WP_005846895.1 or C800_RS04840 or C800_RS10310 or WP_005851194.1 or C800_RS02690

74. fatty-acid--CoA ligase (ISO14), EC 6.2.1.3
   ATP + CoA + Fatty acid (Iso-C14:0) ⇌ AMP + fa1coa,Iso-C14:0 CoA Isotetradecanoyl-CoA + Diphosphate  (cytosol)
   Genes: C800_RS15500 or C800_RS19150 or C800_RS11950 or C800_RS16670 or WP_005851194.1 or C800_RS02690 or WP_005846895.1 or C800_RS04840 or C800_RS10310

75. fatty-acid--CoA ligase (ISO15), EC 6.2.1.3
   ATP + CoA + Fatty acid (Iso-C15:0) ⇌ AMP + fa3coa,Iso-C15:0 CoA Isopentadecanoyl-CoA + Diphosphate  (cytosol)
   Genes: C800_RS19150 or C800_RS16670 or C800_RS11950 or C800_RS15500 or WP_005846895.1 or C800_RS10310 or C800_RS04840 or C800_RS02690 or WP_005851194.1

76. fatty-acid--CoA ligase (ISO16), EC 6.2.1.3
   ATP + CoA + Fatty acid (iso-C16:0) ⇌ AMP + fa6coa,Iso-C16:0 CoA Isohexadecanoyl-CoA + Diphosphate  (cytosol)
   Genes: C800_RS15500 or C800_RS19150 or C800_RS11950 or C800_RS16670 or WP_005851194.1 or C800_RS02690 or WP_005846895.1 or C800_RS04840 or C800_RS10310

77. fatty-acid--CoA ligase (ISO17), EC 6.2.1.3
   ATP + CoA + Fatty acid (Iso-C17:0) ⇌ AMP + fa11coa, Iso-C17:0 CoA Isoheptadecanoyl-CoA + Diphosphate  (cytosol)
   Genes: WP_005851194.1 or C800_RS02690 or C800_RS10310 or C800_RS04840 or WP_005846895.1 or C800_RS15500 or C800_RS11950 or C800_RS16670 or C800_RS19150

78. beta-ketoacyl-ACP synthase, EC 2.3.1.41
   Acetyl-ACP + H+ + Malonyl-[acyl-carrier protein] → acyl carrier protein + Acetoacetyl-ACP + CO2  (cytosol)
   Genes: ((C800_RS03240 or C800_RS04830) and (C800_RS06030 or C800_RS00640 or C800_RS06040)) or C800_RS06000 or C800_RS20100

79. 3-oxoacyl-[acyl-carrier-protein] reductase (n-C4:0), EC 1.1.1.100
   Acetoacetyl-ACP + H+ + NADPH ⇌ (3R)-3-Hydroxyacyl-[acyl-carrier protein] + NADP+  (cytosol)
   Genes: C800_RS06045 or C800_RS03575 or C800_RS04845 or C800_RS05825 or C800_RS04825

80. 3-hydroxyacyl-[acyl-carrier-protein] dehydratase (n-C4:0), EC 4.2.1.59
   (3R)-3-Hydroxyacyl-[acyl-carrier protein] → But-2-enoyl-[acyl-carrier protein] + H2O  (cytosol)

81. enoyl-[acyl-carrier-protein] reductase (NADH) (n-C4:0), EC 1.3.1.9
   But-2-enoyl-[acyl-carrier protein] + H+ + NADH → Butyryl-ACP (n-C4:0ACP) + NAD+  (cytosol)
   Genes: C800_RS14040

82. 3-oxoacyl-[acyl-carrier-protein] synthase (n-C6:0), EC 2.3.1.41
   Butyryl-ACP (n-C4:0ACP) + H+ + Malonyl-[acyl-carrier protein] → 3-Oxohexanoyl-[acyl-carrier protein] + acyl carrier protein + CO2  (cytosol)
   Genes: ((C800_RS06040 or C800_RS06030 or C800_RS00640) and (C800_RS04830 or C800_RS03240)) or C800_RS06000 or C800_RS20100

83. 3-oxoacyl-[acyl-carrier-protein] reductase (n-C6:0), EC 1.1.1.100
   3-Oxohexanoyl-[acyl-carrier protein] + H+ + NADPH ⇌ (R)-3-Hydroxyhexanoyl-[acyl-carrier protein] + NADP+  (cytosol)
   Genes: C800_RS04845 or C800_RS05825 or C800_RS04825 or C800_RS06045 or C800_RS03575

84. 3-hydroxyacyl-[acyl-carrier-protein] dehydratase (n-C6:0), EC 4.2.1.59
   (R)-3-Hydroxyhexanoyl-[acyl-carrier protein] → H2O + trans-Hex-2-enoyl-[acyl-carrier protein]  (cytosol)

85. enoyl-[acyl-carrier-protein] reductase (NADH) (n-C6:0), EC 1.3.1.9
   H+ + NADH + trans-Hex-2-enoyl-[acyl-carrier protein] → Hexanoyl-ACP (n-C6:0ACP) + NAD+  (cytosol)
   Genes: C800_RS14040

86. 3-oxoacyl-[acyl-carrier-protein] synthase (n-C8:0), EC 2.3.1.41
   H+ + Hexanoyl-ACP (n-C6:0ACP) + Malonyl-[acyl-carrier protein] → 3-Oxooctanoyl-[acyl-carrier protein] + acyl carrier protein + CO2  (cytosol)
   Genes: ((C800_RS04830 or C800_RS03240) and (C800_RS06040 or C800_RS06030 or C800_RS00640)) or C800_RS06000 or C800_RS20100

87. 3-oxoacyl-[acyl-carrier-protein] reductase (n-C8:0), EC 1.1.1.100
   3-Oxooctanoyl-[acyl-carrier protein] + H+ + NADPH ⇌ (R)-3-Hydroxyoctanoyl-[acyl-carrier protein] + NADP+  (cytosol)
   Genes: C800_RS05825 or C800_RS04845 or C800_RS04825 or C800_RS06045 or C800_RS03575

88. 3-hydroxyacyl-[acyl-carrier-protein] dehydratase (n-C8:0), EC 4.2.1.59
   (R)-3-Hydroxyoctanoyl-[acyl-carrier protein] → H2O + trans-Oct-2-enoyl-[acyl-carrier protein]  (cytosol)

89. enoyl-[acyl-carrier-protein] reductase (NADH) (n-C8:0), EC 1.3.1.9
   H+ + NADH + trans-Oct-2-enoyl-[acyl-carrier protein] → NAD+ + Octanoyl-ACP (n-C8:0ACP)  (cytosol)
   Genes: C800_RS14040

90. 3-oxoacyl-[acyl-carrier-protein] synthase (n-C10:0), EC 2.3.1.41
   H+ + Malonyl-[acyl-carrier protein] + Octanoyl-ACP (n-C8:0ACP) → 3-Oxodecanoyl-[acyl-carrier protein] + acyl carrier protein + CO2  (cytosol)
   Genes: ((C800_RS04830 or C800_RS03240) and (C800_RS00640 or C800_RS06030 or C800_RS06040)) or C800_RS06000 or C800_RS20100

91. 3-oxoacyl-[acyl-carrier-protein] reductase (n-C10:0), EC 1.1.1.100
   3-Oxodecanoyl-[acyl-carrier protein] + H+ + NADPH ⇌ (R)-3-Hydroxydecanoyl-[acyl-carrier protein] + NADP+  (cytosol)
   Genes: C800_RS03575 or C800_RS06045 or C800_RS04825 or C800_RS05825 or C800_RS04845

92. 3-hydroxyacyl-[acyl-carrier-protein] dehydratase (n-C10:0), EC 4.2.1.59
   (R)-3-Hydroxydecanoyl-[acyl-carrier protein] → H2O + trans-Dec-2-enoyl-[acyl-carrier protein]  (cytosol)

93. enoyl-[acyl-carrier-protein] reductase (NADH) (n-C10:0), EC 1.3.1.9
   H+ + NADH + trans-Dec-2-enoyl-[acyl-carrier protein] → Decanoyl-ACP (n-C10:0ACP) + NAD+  (cytosol)
   Genes: C800_RS14040

94. 3-oxoacyl-[acyl-carrier-protein] synthase (n-C12:0), EC 2.3.1.41
   Decanoyl-ACP (n-C10:0ACP) + H+ + Malonyl-[acyl-carrier protein] → 3-Oxododecanoyl-[acyl-carrier protein] + acyl carrier protein + CO2  (cytosol)
   Genes: ((C800_RS00640 or C800_RS06030 or C800_RS06040) and (C800_RS04830 or C800_RS03240)) or C800_RS06000 or C800_RS20100

95. 3-oxoacyl-[acyl-carrier-protein] reductase (n-C12:0), EC 1.1.1.100
   3-Oxododecanoyl-[acyl-carrier protein] + H+ + NADPH ⇌ (R)-3-Hydroxydodecanoyl-[acyl-carrier protein] + NADP+  (cytosol)
   Genes: C800_RS03575 or C800_RS06045 or C800_RS04825 or C800_RS04845 or C800_RS05825

96. 3-hydroxyacyl-[acyl-carrier-protein] dehydratase (n-C12:0), EC 4.2.1.59
   (R)-3-Hydroxydodecanoyl-[acyl-carrier protein] → H2O + trans-Dodec-2-enoyl-[acyl-carrier protein]  (cytosol)

97. enoyl-[acyl-carrier-protein] reductase (NADH) (n-C12:0), EC 1.3.1.9
   H+ + NADH + trans-Dodec-2-enoyl-[acyl-carrier protein] → Dodecanoyl-ACP (n-C12:0ACP) + NAD+  (cytosol)
   Genes: C800_RS14040

98. 3-oxoacyl-[acyl-carrier-protein] synthase (n-C14:0), EC 2.3.1.41
   Dodecanoyl-ACP (n-C12:0ACP) + H+ + Malonyl-[acyl-carrier protein] → 3-Oxotetradecanoyl-[acyl-carrier protein] + acyl carrier protein + CO2  (cytosol)
   Genes: ((C800_RS06030 or C800_RS00640 or C800_RS06040) and (C800_RS04830 or C800_RS03240)) or C800_RS06000 or C800_RS20100

99. 3-oxoacyl-[acyl-carrier-protein] reductase (n-C14:0), EC 1.1.1.100
   3-Oxotetradecanoyl-[acyl-carrier protein] + H+ + NADPH ⇌ (R)-3-Hydroxytetradecanoyl-[acyl-carrier protein] + NADP+  (cytosol)
   Genes: C800_RS06045 or C800_RS03575 or C800_RS04845 or C800_RS05825 or C800_RS04825

100. 3-hydroxyacyl-[acyl-carrier-protein] dehydratase (n-C14:0), EC 4.2.1.59
   (R)-3-Hydroxytetradecanoyl-[acyl-carrier protein] → H2O + trans-Tetradec-2-enoyl-[acyl-carrier protein]  (cytosol)

101. enoyl-[acyl-carrier-protein] reductase (NADH) (n-C14:0), EC 1.3.1.9
   H+ + NADH + trans-Tetradec-2-enoyl-[acyl-carrier protein] → Myristoyl-ACP (n-C14:0ACP) + NAD+  (cytosol)
   Genes: C800_RS14040

102. 3-oxoacyl-[acyl-carrier-protein] synthase (n-C16:0), EC 2.3.1.41
   H+ + Malonyl-[acyl-carrier protein] + Myristoyl-ACP (n-C14:0ACP) → 3-Oxohexadecanoyl-[acyl-carrier protein] + acyl carrier protein + CO2  (cytosol)
   Genes: ((C800_RS00640 or C800_RS06030 or C800_RS06040) and (C800_RS04830 or C800_RS03240)) or C800_RS06000 or C800_RS20100

103. 3-oxoacyl-[acyl-carrier-protein] reductase (n-C16:0), EC 1.1.1.100
   3-Oxohexadecanoyl-[acyl-carrier protein] + H+ + NADPH ⇌ R-3-hydroxypalmitoyl-[acyl-carrier protein] + NADP+  (cytosol)
   Genes: C800_RS04825 or C800_RS05825 or C800_RS04845 or C800_RS03575 or C800_RS06045

104. 3-hydroxyacyl-[acyl-carrier-protein] dehydratase (n-C16:0), EC 4.2.1.59
   R-3-hydroxypalmitoyl-[acyl-carrier protein] → H2O + trans-Hexadec-2-enoyl-[acyl-carrier protein]  (cytosol)

105. enoyl-[acyl-carrier-protein] reductase (NADH) (n-C16:0), EC 1.3.1.9
   H+ + NADH + trans-Hexadec-2-enoyl-[acyl-carrier protein] → NAD+ + Palmitoyl-ACP (n-C16:0ACP)  (cytosol)
   Genes: C800_RS14040

106. 3-oxoacyl-[acyl-carrier-protein] synthase (n-C18:0), EC 2.3.1.41
   H+ + Malonyl-[acyl-carrier protein] + Palmitoyl-ACP (n-C16:0ACP) → 3-Oxooctadecanoyl-[acyl-carrier protein] + acyl carrier protein + CO2  (cytosol)
   Genes: (C800_RS06030 or C800_RS00640 or C800_RS06040) and (C800_RS04830 or C800_RS03240)

107. 3-oxoacyl-[acyl-carrier-protein] reductase (n-C18:0), EC 1.1.1.100
   3-Oxooctadecanoyl-[acyl-carrier protein] + H+ + NADPH ⇌ (R)-3-Hydroxyoctadecanoyl-[acyl-carrier protein] + NADP+  (cytosol)
   Genes: C800_RS06045 or C800_RS03575 or C800_RS04845 or C800_RS05825 or C800_RS04825

108. 3-hydroxyacyl-[acyl-carrier-protein] dehydratase (n-C18:0), EC 4.2.1.59
   (R)-3-Hydroxyoctadecanoyl-[acyl-carrier protein] → H2O + trans-octadec-2-enoyl-[acyl-carrier protein]  (cytosol)

109. enoyl-[acyl-carrier-protein] reductase (NADH) (n-C18:0), EC 1.3.1.9
   H+ + NADH + trans-octadec-2-enoyl-[acyl-carrier protein] → NAD+ + Octadecanoyl-ACP (n-C18:0ACP)  (cytosol)
   Genes: C800_RS14040

110. Palmitoyl Coenzyme A Hydrolase
   arachidyl coenzyme A + H2O ⇌ arachidate + CoA + H+  (cytosol)
   Genes: WP_005850194.1 or C800_RS01465

Genes: C800_RS03575, C800_RS06045, C800_RS04825, C800_RS05825, C800_RS04845, C800_RS04830, C800_RS03240, C800_RS00640, C800_RS06030, C800_RS06040, C800_RS06000, C800_RS20100, C800_RS14040, C800_RS15500, C800_RS16670, C800_RS11950, C800_RS19150, C800_RS02690, WP_005851194.1, C800_RS04840, C800_RS10310, WP_005846895.1, WP_005850194.1, C800_RS01465

Subsystem: Fatty acid synthesis